A KEGG organism pathway
Organism: Acinetobacter baumannii AYE (Prokaryotes > Bacteria > other Gammaproteobacteria > Acinetobacter)
The steps and any description are KEGG's general ones. This genome's genes are matched to them by orthology.

## Reaction sequence 1
Step 1: 5-Phospho-alpha-D-ribose 1-diphosphate <=> 1-(5-Phospho-D-ribosyl)-ATP. 1-(5-Phospho-D-ribosyl)-ATP + Diphosphate <=> ATP + 5-Phospho-alpha-D-ribose 1-diphosphate (R01071, EC 2.4.2.17). Catalysed by ATP phosphoribosyltransferase: hisG (ABAYE3132); ATP phosphoribosyltransferase regulatory subunit: hisZ (ABAYE2593).
Step 2: 1-(5-Phospho-D-ribosyl)-ATP => Phosphoribosyl-AMP. 1-(5-Phospho-D-ribosyl)-ATP + H2O <=> Phosphoribosyl-AMP + Diphosphate (R04035, EC 3.6.1.31). Catalysed by phosphoribosyl-AMP cyclohydrolase / phosphoribosyl-ATP pyrophosphohydrolase: hisIE (ABAYE3428).
Step 3: Phosphoribosyl-AMP => 5-(5-Phospho-D-ribosylaminoformimino)-1-(5-phosphoribosyl)-imidazole-4-carboxamide. Phosphoribosyl-AMP + H2O <=> 5-(5-Phospho-D-ribosylaminoformimino)-1-(5-phosphoribosyl)-imidazole-4-carboxamide (R04037, EC 3.5.4.19). Catalysed by phosphoribosyl-AMP cyclohydrolase / phosphoribosyl-ATP pyrophosphohydrolase: hisIE.
Step 4: 5-(5-Phospho-D-ribosylaminoformimino)-1-(5-phosphoribosyl)-imidazole-4-carboxamide <=> N-(5'-Phospho-D-1'-ribulosylformimino)-5-amino-1-(5''-phospho-D-ribosyl)-4-imidazolecarboxamide (R04640, EC 5.3.1.16). Catalysed by phosphoribosylformimino-5-aminoimidazole carboxamide ribotide isomerase: hisA (ABAYE0250).
Step 5: N-(5'-Phospho-D-1'-ribulosylformimino)-5-amino-1-(5''-phospho-D-ribosyl)-4-imidazolecarboxamide => D-erythro-1-(Imidazol-4-yl)glycerol 3-phosphate. N-(5'-Phospho-D-1'-ribulosylformimino)-5-amino-1-(5''-phospho-D-ribosyl)-4-imidazolecarboxamide + L-Glutamine <=> D-erythro-1-(Imidazol-4-yl)glycerol 3-phosphate + 1-(5'-Phosphoribosyl)-5-amino-4-imidazolecarboxamide + L-Glutamate (R04558, EC 4.3.2.10). Catalysed by imidazole glycerol-phosphate synthase subunit HisF: hisF (ABAYE0243); imidazole glycerol-phosphate synthase subunit HisH: hisH (ABAYE0253).
Step 6: D-erythro-1-(Imidazol-4-yl)glycerol 3-phosphate => 3-(Imidazol-4-yl)-2-oxopropyl phosphate. D-erythro-1-(Imidazol-4-yl)glycerol 3-phosphate <=> 3-(Imidazol-4-yl)-2-oxopropyl phosphate + H2O (R03457, EC 4.2.1.19). Catalysed by imidazoleglycerol-phosphate dehydratase: hisB (ABAYE0254).
Step 7: 3-(Imidazol-4-yl)-2-oxopropyl phosphate <=> L-Histidinol phosphate. L-Histidinol phosphate + 2-Oxoglutarate <=> 3-(Imidazol-4-yl)-2-oxopropyl phosphate + L-Glutamate (R03243, EC 2.6.1.9). Catalysed by histidinol-phosphate aminotransferase: hisC (ABAYE3130).
Step 8: L-Histidinol phosphate => L-Histidinol. L-Histidinol phosphate + H2O <=> L-Histidinol + Orthophosphate (R03013, EC 3.1.3.15). Catalysed by histidinol-phosphatase: ABAYE3363.
Step 9: L-Histidinol => L-Histidinal. L-Histidinol + NAD+ <=> L-Histidinal + NADH + H+ (R03012, EC 1.1.1.23). Catalysed by histidinol dehydrogenase: hisD (ABAYE3131).
Step 10: L-Histidinal => L-Histidine. L-Histidinal + H2O + NAD+ <=> L-Histidine + NADH + H+ (R01163, EC 1.1.1.23). Catalysed by histidinol dehydrogenase: hisD.

## Reaction sequence 2 (genes listed for only part of it)
Step 1: L-Histidine => Urocanate. L-Histidine <=> Urocanate + Ammonia (R01168, EC 4.3.1.3). Catalysed by histidine ammonia-lyase: hutH (ABAYE0076).
Step 2: Urocanate => 4-Imidazolone-5-propanoate. 4-Imidazolone-5-propanoate <=> Urocanate + H2O (R02914, EC 4.2.1.49). Catalysed by urocanate hydratase: hutU (ABAYE0075).
Step 3: 4-Imidazolone-5-propanoate => N-Formimino-L-glutamate. 4-Imidazolone-5-propanoate + H2O <=> N-Formimino-L-glutamate (R02288, EC 3.5.2.7). Catalysed by imidazolonepropionase: hutI (ABAYE0078).
Step 4: N-Formimino-L-glutamate => N-Formyl-L-glutamate. Reaction R02286. No gene is listed for this step.
Step 5: N-Formyl-L-glutamate => L-Glutamate. Reaction R00525. No gene is listed for this step.
  Alternative to steps 4-5: N-Formimino-L-glutamate => L-Glutamate. N-Formimino-L-glutamate + H2O <=> L-Glutamate + Formamide (R02285, EC 3.5.3.8). Catalysed by formiminoglutamase: hutG (ABAYE0079).

## Further reactions
  L-Glutamate + L-Cysteine => gamma-L-Glutamyl-L-cysteine. ATP + L-Glutamate + L-Cysteine <=> ADP + Orthophosphate + gamma-L-Glutamyl-L-cysteine (R00894, EC 6.3.2.2). Catalysed by glutamate---cysteine ligase: gshA (ABAYE0116).
  Imidazole-4-acetaldehyde => Imidazole-4-acetate. Imidazole-4-acetaldehyde + NAD+ + H2O <=> Imidazole-4-acetate + NADH + H+ (R04065, EC 1.2.1.3). Catalysed by aldehyde dehydrogenase (NAD+): putative aldehyde dehydrogenase (ABAYE1066).
  L-Histidine => Histamine. L-Histidine <=> Histamine + CO2 (R01167, EC 4.1.1.22). Catalysed by histidine decarboxylase: hdc (ABAYE1098).

Name of this pathway: Histidine metabolism - Acinetobacter baumannii AYE
KEGG pathway aby00340
Class: Metabolism > Amino acid metabolism

## Modules complete in this genome
  Histidine biosynthesis, PRPP => histidine (M00026)
  Histidine degradation, histidine => N-formiminoglutamate => glutamate (M00045)
